SRR9222089.asm1 (Gibbons-Lab/2021_microbiome_course_data): Citric Acid Cycle
Organism: an organism or community that the file does not name
16 reactions and 19 genes.
The model file names no subsystems; reactions are grouped by the subsystem or pathway that their identifiers have in BiGG, VMH, KEGG or MetaCyc, so a group may be only a fragment of its pathway.

- Coenzyme A + S Succinyldihydrolipoamide => Dihydrolipoamide + Succinyl-CoA in the cytosol. Oxoglutarate dehydrogenase (dihydrolipoamide S-succinyltransferase) (EC 2.3.1.61), encoded by k141_349_109. MetaNetX MNXR95656.
- ATP + Coenzyme A + Succinate <=> ADP + Phosphate + Succinyl-CoA in the cytosol. Succinyl-CoA synthetase (ADP-forming) (EC 6.2.1.5), encoded by k141_500_112. Rhea 17661, 17662; KEGG R00405; MetaNetX MNXR104635.
- Flavin adenine dinucleotide reduced + Fumarate => Flavin adenine dinucleotide oxidized + Succinate in the cytosol. FRD (EC 1.3.5.1), encoded by k141_339_30. Rhea 30343, 30344; KEGG R00408; MetaNetX MNXR99636.
- Fumarate + Menaquinol 8 => Menaquinone 8 + Succinate in the cytosol. Fumarate reductase, encoded by k141_339_30 or k141_433_163. Rhea 29215, 29216; MetaNetX MNXR99637.
- 2-Demethylmenaquinol 8 + Fumarate => 2-Demethylmenaquinone 8 + Succinate in the cytosol. Fumarate reductase (EC 1.3.99.1), encoded by k141_339_30. MetaNetX MNXR99639.
- Fumarate + H2O <=> L-Malate in the cytosol. Fumarase (EC 4.2.1.2), encoded by k141_129_19 or k141_448_82 or k141_530_65. Rhea 12460, 12461; KEGG R01082; MetaNetX MNXR99705.
- L-Malate + Nicotinamide adenine dinucleotide <=> H+ + Nicotinamide adenine dinucleotide - reduced + Oxaloacetate in the cytosol. Malate dehydrogenase (EC 1.1.1.299, 1.1.1.37), encoded by k141_129_69. Rhea 21432, 21433; KEGG R00342; MetaNetX MNXR101439.
- Acetyl-CoA + H2O + Oxaloacetate => Citrate + Coenzyme A + H+ in the cytosol. Citrate synthase (EC 2.3.3.1, 2.3.3.16, 2.3.3.3), encoded by k141_589_81. Rhea 16845, 16846; KEGG R00351; MetaNetX MNXR96920.
- Citrate <=> Isocitrate in the cytosol. Aconitate hydratase (EC 4.2.1.3), encoded by k141_589_83 or (k141_578_107 and k141_578_108). Rhea 10336, 10337; KEGG R01324; MetaNetX MNXR95384.
- Cis-Aconitate + H2O <=> Isocitrate in the cytosol. Aconitase (half-reaction B, Isocitrate hydro-lyase) (EC 4.2.1.3), encoded by k141_589_83. Rhea 22144, 22145; KEGG R01900; MetaNetX MNXR95387.
- Isocitrate + Nicotinamide adenine dinucleotide phosphate <=> 2-Oxoglutarate + CO2 + Nicotinamide adenine dinucleotide phosphate - reduced in the cytosol. Isocitrate dehydrogenase (NADP) (EC 1.1.1.42), encoded by k141_589_82. Rhea 19629, 19630; KEGG R00267; MetaNetX MNXR100781.
- 2-Oxoglutarate + Coenzyme A + Nicotinamide adenine dinucleotide => CO2 + Nicotinamide adenine dinucleotide - reduced + Succinyl-CoA in the cytosol. 2-Oxogluterate dehydrogenase (EC 1.2.1.52, 1.2.4.2, 1.8.1.4, 2.3.1.61), encoded by k141_339_49 or k141_349_107 or k141_349_109 or k141_349_149 or (k141_339_49 and k141_349_109) or (k141_349_107 and k141_349_109). Rhea 27786, 27787; KEGG R08549; MetaNetX MNXR95655.
- 2-Oxoglutarate + Coenzyme A + 2 Oxidized ferredoxin => CO2 + 2 Reduced ferredoxin + H+ + Succinyl-CoA in the cytosol. MNXR84838, encoded by k141_448_40 and k141_448_41.
- 2-Oxoglutarate + H+ => CO2 + Succinic semialdehyde in the cytosol. 2 oxoglutarate decarboxylase (EC 4.1.1.71), encoded by k141_589_23. Rhea 10524, 10525; KEGG R00272; MetaNetX MNXR102243.
- Citrate <=> Cis-Aconitate + H2O in the cytosol. Aconitase (half-reaction A, Citrate hydro-lyase) (EC 4.2.1.3), encoded by k141_589_83. Rhea 10228, 10229; KEGG R01325; MetaNetX MNXR95386.
- Flavin adenine dinucleotide reduced + Fumarate => Flavin adenine dinucleotide oxidized + Succinate in the cytosol. Succinate dehydrogenase (EC 1.3.5.1), encoded by k141_339_30 or k141_433_163. Rhea 30343, 30344; KEGG R00408; MetaNetX MNXR99636.